S89_minglc_871_04-11-2021 (andreas-wagner-uzh/community-assembly-2022): Glyoxylate and dicarboxylate metabolism
Organism: an organism or community that the file does not name
7 reactions.
The model file names no subsystems; reactions are grouped by the subsystem or pathway that their identifiers have in BiGG, VMH, KEGG or MetaCyc, so a group may be only a fragment of its pathway.

1. Succinyl-CoA:oxalate CoA-transferase (R01559)
   Succinyl-CoA + oxa <=> Succinate + oxalcoa  (cytosol)

2. Glyoxylate:NADP+ oxidoreductase (CoA-oxalylating) (R00468)
   NADP + CoA + glx <=> NADPH + H+ + oxalcoa  (cytosol)

3. Hydroxypyruvate carboxy-lyase (R01393)
   hpyr => CO2 + gcald  (cytosol)

4. oxalate:oxygen oxidoreductase (R00273)
   O2 + oxa => 2 CO2 + H2O2  (cytosol)

5. tartrate dehydrogenase (R06180)
   NAD + tartr-L <=> NADH + H+ + Oxaloglycolate  (cytosol)

6. (R)-Glycerate:NADP+ oxidoreductase (R01747)
   NADP + glyc-R <=> NADPH + H+ + 2h3oppan  (cytosol)

7. rxn00682 (R00934)
   glx + Propionyl-CoA => L-erythro-3-Methylmalyl-CoA  (cytosol)